# Biosynthesis of cofactors - Actinotignum schaalii
KEGG pathway asg01240
Organism: Actinotignum schaalii (Prokaryotes > Bacteria > Actinomycetota > Actinotignum)
Projected from a reference pathway through KEGG orthologs, so not all of it need apply to this organism.
Class: Pathway map

Coenzyme A biosynthesis, pantothenate => CoA (module M00120, complete in this genome):
1. Pantothenate => D-4'-Phosphopantothenate. ATP + Pantothenate <=> ADP + D-4'-Phosphopantothenate (R03018, EC 2.7.1.33). Catalysed by type I pantothenate kinase: FB03_03760.
2. D-4'-Phosphopantothenate => (R)-4'-Phosphopantothenoyl-L-cysteine. CTP + D-4'-Phosphopantothenate + L-Cysteine <=> CMP + Diphosphate + (R)-4'-Phosphopantothenoyl-L-cysteine (R04231, EC 6.3.2.5). Catalysed by phosphopantothenoylcysteine decarboxylase / phosphopantothenate---cysteine ligase: FB03_02370.
3. (R)-4'-Phosphopantothenoyl-L-cysteine => Pantetheine 4'-phosphate. (R)-4'-Phosphopantothenoyl-L-cysteine <=> Pantetheine 4'-phosphate + CO2 (R03269, EC 4.1.1.36). Catalysed by phosphopantothenoylcysteine decarboxylase / phosphopantothenate---cysteine ligase: FB03_02370.
4. Pantetheine 4'-phosphate => Dephospho-CoA. ATP + Pantetheine 4'-phosphate <=> Diphosphate + Dephospho-CoA (R03035, EC 2.7.7.3). Catalysed by pantetheine-phosphate adenylyltransferase: FB03_02860.
5. Dephospho-CoA => CoA. ATP + Dephospho-CoA <=> ADP + CoA (R00130, EC 2.7.1.24). Catalysed by dephospho-CoA kinase: FB03_01980.

Adenine ribonucleotide biosynthesis, IMP => ADP,ATP (module M00049, partly present):
1. IMP => N6-(1,2-Dicarboxyethyl)-AMP. GTP + IMP + L-Aspartate <=> GDP + Orthophosphate + N6-(1,2-Dicarboxyethyl)-AMP (R01135, EC 6.3.4.4). Catalysed by adenylosuccinate synthase: FB03_05835.
2. N6-(1,2-Dicarboxyethyl)-AMP => AMP. N6-(1,2-Dicarboxyethyl)-AMP <=> Fumarate + AMP (R01083, EC 4.3.2.2). Catalysed by adenylosuccinate lyase: FB03_07335.
3. AMP => ADP. ATP + AMP <=> 2 ADP (R00127, EC 2.7.4.3). Catalysed by adenylate kinase: FB03_03830.
4. ADP => ATP. Reaction R00331. No gene is listed for this step.

C1-unit interconversion, prokaryotes (module M00140, partly present):
1. Tetrahydrofolate => 5,10-Methylenetetrahydrofolate. Reaction R00945. No gene is listed for this step.
2. 5,10-Methylenetetrahydrofolate <=> 5,10-Methenyltetrahydrofolate. 5,10-Methylenetetrahydrofolate + NADP+ <=> 5,10-Methenyltetrahydrofolate + NADPH (R01220, EC 1.5.1.5). Catalysed by methylenetetrahydrofolate dehydrogenase (NADP+) / methenyltetrahydrofolate cyclohydrolase: FB03_03320.
3. 5,10-Methenyltetrahydrofolate <=> 10-Formyltetrahydrofolate. 5,10-Methenyltetrahydrofolate + H2O <=> 10-Formyltetrahydrofolate + H+ (R01655, EC 3.5.4.9). Catalysed by methylenetetrahydrofolate dehydrogenase (NADP+) / methenyltetrahydrofolate cyclohydrolase: FB03_03320.
4. 10-Formyltetrahydrofolate => Tetrahydrofolate. Tetrahydrofolate + Formate + ATP <=> ADP + Orthophosphate + 10-Formyltetrahydrofolate (R00943, EC 6.3.4.3). Catalysed by formate--tetrahydrofolate ligase: FB03_05475.

Pantothenate biosynthesis, valine/L-aspartate => pantothenate (module M00119, partly present):
1. L-Valine <=> 3-Methyl-2-oxobutanoic acid. L-Valine + 2-Oxoglutarate <=> 3-Methyl-2-oxobutanoic acid + L-Glutamate (R01214, EC 2.6.1.42). Catalysed by branched-chain amino acid aminotransferase: FB03_09030.
2. 3-Methyl-2-oxobutanoic acid => 2-Dehydropantoate. 5,10-Methylenetetrahydrofolate + 3-Methyl-2-oxobutanoic acid + H2O <=> Tetrahydrofolate + 2-Dehydropantoate (R01226, EC 2.1.2.11). Catalysed by 3-methyl-2-oxobutanoate hydroxymethyltransferase: FB03_01270.
3. 2-Dehydropantoate => (R)-Pantoate. (R)-Pantoate + NADP+ <=> 2-Dehydropantoate + NADPH + H+ (R02472, EC 1.1.1.169). Catalysed by 2-dehydropantoate 2-reductase: FB03_08045.
4. New starting compound: L-Aspartate => beta-Alanine. Reaction R00489. No gene is listed for this step.
5. (R)-Pantoate + beta-Alanine => Pantothenate. Reaction R02473. No gene is listed for this step.

Further reactions:
- (1R,6R)-6-Hydroxy-2-succinylcyclohexa-2,4-diene-1-carboxylate => 2-Succinylbenzoate. 2-Succinylbenzoate + H2O <=> (1R,6R)-6-Hydroxy-2-succinylcyclohexa-2,4-diene-1-carboxylate (R04031, EC 4.2.1.113). Catalysed by o-succinylbenzoate synthase: FB03_03720.
- 2-Succinylbenzoyl-CoA => 1,4-Dihydroxy-2-naphthoyl-CoA. 2-Succinylbenzoyl-CoA <=> 1,4-Dihydroxy-2-naphthoyl-CoA + H2O (R07263, EC 4.1.3.36). Catalysed by naphthoate synthase: FB03_03715.
- L-Glutamate => L-Glutamyl-tRNA(Glu). tRNA(Glu) + L-Glutamate + ATP <=> L-Glutamyl-tRNA(Glu) + Diphosphate + AMP (R05578, EC 6.1.1.17). Catalysed by glutamyl-tRNA synthetase: FB03_02975, FB03_07820.
- Protoporphyrin => Heme. Protoporphyrin + Fe2+ <=> Heme + 2 H+ (R00310, EC 4.98.1.1). Catalysed by protoporphyrin/coproporphyrin ferrochelatase: FB03_00145.
- Riboflavin => FMN. ATP + Riboflavin <=> ADP + FMN (R00549, EC 2.7.1.26). Catalysed by riboflavin kinase / FMN adenylyltransferase: FB03_00730.
- FMN => FAD. ATP + FMN <=> Diphosphate + FAD (R00161, EC 2.7.7.2). Catalysed by riboflavin kinase / FMN adenylyltransferase: FB03_00730.
- Thiamin monophosphate => Thiamin diphosphate. ATP + Thiamin monophosphate <=> ADP + Thiamin diphosphate (R00617, EC 2.7.4.16). Catalysed by thiamine-monophosphate kinase: FB03_02895.
- 1,4-Dihydroxy-2-naphthoate + all-trans-Polyprenyl diphosphate => Demethylmenaquinol. all-trans-Polyprenyl diphosphate + 1,4-Dihydroxy-2-naphthoate <=> Demethylmenaquinol + Diphosphate + CO2 (R10757, EC 2.5.1.74). Catalysed by 1,4-dihydroxy-2-naphthoate polyprenyltransferase: FB03_08175.
- Demethylmenaquinol => Menaquinol. Demethylmenaquinol + S-Adenosyl-L-methionine <=> Menaquinol + S-Adenosyl-L-homocysteine (R09736, EC 2.1.1.163). Catalysed by demethylmenaquinone methyltransferase / 2-methoxy-6-polyprenyl-1,4-benzoquinol methylase: FB03_08185.
- 2-Methoxy-6-all-trans-polyprenyl-1,4-benzoquinol => 5-Methoxy-2-methyl-3-(all-trans-polyprenyl)benzene-1,4-diol. S-Adenosyl-L-methionine + 2-Methoxy-6-all-trans-polyprenyl-1,4-benzoquinol <=> S-Adenosyl-L-homocysteine + 5-Methoxy-2-methyl-3-(all-trans-polyprenyl)benzene-1,4-diol (R09737, EC 2.1.1.201). Catalysed by demethylmenaquinone methyltransferase / 2-methoxy-6-polyprenyl-1,4-benzoquinol methylase: FB03_08185.
- Coproporphyrin III => Fe-coproporphyrin III. Fe-coproporphyrin III + 2 H+ <=> Coproporphyrin III + Fe2+ (R11329, EC 4.99.1.9). Catalysed by protoporphyrin/coproporphyrin ferrochelatase: FB03_00145.
- Nicotinate D-ribonucleotide => Deamino-NAD+. ATP + Nicotinate D-ribonucleotide <=> Diphosphate + Deamino-NAD+ (R03005, EC 2.7.7.18). Catalysed by nicotinate-nucleotide adenylyltransferase: FB03_02760.
- Deamino-NAD+ => NAD+. ATP + Deamino-NAD+ + L-Glutamine + H2O <=> AMP + Diphosphate + NAD+ + L-Glutamate (R00257, EC 6.3.5.1). Catalysed by NAD+ synthase (glutamine-hydrolysing): nadE (FB03_03615).
- D-Fructose 6-phosphate => D-Mannose 6-phosphate. D-Mannose 6-phosphate <=> D-Fructose 6-phosphate (R00772, EC 5.3.1.8). Catalysed by mannose-6-phosphate isomerase: FB03_04875.
- 6-(Hydroxymethyl)-7,8-dihydropterin => Dihydropteroate. 6-(Hydroxymethyl)-7,8-dihydropterin + 4-Aminobenzoate <=> Dihydropteroate + H2O (R03066, EC 2.5.1.15). Catalysed by dihydropteroate synthase: FB03_08020.
- 6-Hydroxymethyl-7,8-dihydropterin diphosphate => Dihydropteroate. 6-Hydroxymethyl-7,8-dihydropterin diphosphate + 4-Aminobenzoate <=> Diphosphate + Dihydropteroate (R03067, EC 2.5.1.15). Catalysed by dihydropteroate synthase: FB03_08020.
- UDP-glucose => UDP-glucuronate. UDP-glucose + H2O + 2 NAD+ <=> UDP-glucuronate + 2 NADH + 2 H+ (R00286, EC 1.1.1.22). Catalysed by UDPglucose 6-dehydrogenase: FB03_04290.
- Adenylated molybdopterin => Molybdoenzyme molybdenum cofactor. Adenylated molybdopterin + Molybdate <=> Molybdoenzyme molybdenum cofactor + AMP + H2O (R09735, EC 2.10.1.1). Catalysed by molybdopterin molybdotransferase: FB03_04790.
- UMP <=> UDP. ATP + UMP <=> ADP + UDP (R00158, EC 2.7.4.22). Catalysed by uridylate kinase: pyrH (FB03_00650).
- GTP => 7,8-Dihydroneopterin 3'-triphosphate. GTP + H2O <=> 7,8-Dihydroneopterin 3'-triphosphate + Formate (R00424, EC 3.5.4.16). Catalysed by GTP cyclohydrolase IA: FB03_08015.
- NAD+ => NADP+. ATP + NAD+ <=> ADP + NADP+ (R00104, EC 2.7.1.23). Catalysed by NAD+ kinase: FB03_01715.
- Enzyme N6-(dihydrolipoyl)lysine <=> Enzyme N6-(lipoyl)lysine. Enzyme N6-(dihydrolipoyl)lysine + NAD+ <=> Enzyme N6-(lipoyl)lysine + NADH + H+ (R07618, EC 1.8.1.4). Catalysed by dihydrolipoyl dehydrogenase: FB03_01315.
- Pyridoxal <=> Pyridoxal phosphate. ATP + Pyridoxal <=> ADP + Pyridoxal phosphate (R00174, EC 2.7.1.35). Catalysed by pyridoxine kinase: FB03_06440.
- L-Methionine => S-Adenosyl-L-methionine. Orthophosphate + Diphosphate + S-Adenosyl-L-methionine <=> ATP + L-Methionine + H2O (R00177, EC 2.5.1.6). Catalysed by S-adenosylmethionine synthetase: FB03_02365.
- Nicotinate => Nicotinate D-ribonucleotide. Nicotinate D-ribonucleotide + Diphosphate + ADP + Orthophosphate <=> Nicotinate + 5-Phospho-alpha-D-ribose 1-diphosphate + ATP + H2O + H+ (R01724, EC 6.3.4.21). Catalysed by nicotinate phosphoribosyltransferase: FB03_03055.
- Pyridoxine <=> Pyridoxine phosphate. ATP + Pyridoxine <=> ADP + Pyridoxine phosphate (R01909, EC 2.7.1.35). Catalysed by pyridoxine kinase: FB03_06440.
- Octanoic acid => [Lipoyl-carrier protein E2]-N6-octanoyl-L-lysine. ATP + Octanoic acid + Lipoyl-carrier protein E2 <=> [Lipoyl-carrier protein E2]-N6-octanoyl-L-lysine + AMP + Diphosphate (R12429, EC 6.3.1.20). Catalysed by lipoate---protein ligase: FB03_04080.

Modules complete in this genome:
- Coenzyme A biosynthesis, pantothenate => CoA (M00120)
